AGORA2 Bacteroidetes oral taxon 274 str F0058: Nucleotide interconversion
Organism: Bacteroidetes oral taxon 274 str F0058
34 reactions and 15 genes.

- AMP + ATP <=> 2 ADP in the cytosol. Adenylate Kinase (EC 2.7.4.3), encoded by HMPREF0156_RS02060.
- L-aspartate + GTP + IMP => N6-(1,2-Dicarboxyethyl)-AMP + GDP + 2 H+ + phosphate in the cytosol. Adenylosuccinate Synthase (EC 6.3.4.4), encoded by HMPREF0156_RS08465.
- H2O + adenosine 3,5-bismonophosphate(4-) => AMP + phosphate in the cytosol. 3, 5-Bisphosphate Nucleotidase (EC 3.1.3.7, 3.1.3.97), no gene assigned.
- ATP + Cytidine => ADP + CMP + H+ in the cytosol. ATPcytidine 5-Phosphotransferase (EC 2.7.1.213, 2.7.1.48), encoded by HMPREF0156_RS08790.
- Cytidine + GTP => CMP + GDP + H+ in the cytosol. cytidine kinase (GTP) (EC 2.7.1.213, 2.7.1.48), encoded by HMPREF0156_RS08790.
- Cytidine + ITP(3-) => CMP + H+ + IDP(3-) in the cytosol. ITPcytidine 5-phosphotransferase (EC 2.7.4.14), encoded by HMPREF0156_RS00840 or HMPREF0156_RS03370.
- ATP + CMP <=> ADP + CDP in the cytosol. Cytidylate Kinase (CMP) (EC 2.7.4.14, 2.7.4.25), encoded by HMPREF0156_RS03370 or HMPREF0156_RS00840.
- ATP + dCMP <=> ADP + dCDP in the cytosol. Cytidylate Kinase (dCMP) (EC 2.7.4.13, 2.7.4.14, 2.7.4.25), encoded by HMPREF0156_RS03370 or HMPREF0156_RS00840.
- Deoxyuridine + phosphate <=> 2-Deoxy-D-ribose 1-phosphate + uracil in the cytosol. Deoxyuridine Phosphorylase (EC 2.4.2.1, 2.4.2.2, 2.4.2.3, 2.4.2.4), encoded by HMPREF0156_RS05805 or HMPREF0156_RS08185.
- H2O + IMP + NAD+ => H+ + NADH + Xanthosine 5-phosphate in the cytosol. IMP Dehydrogenase (EC 1.1.1.205), encoded by HMPREF0156_RS09485.
- H2O + Xanthosine 5-phosphate => phosphate + xanthosine in the cytosol. 5-Nucleotidase (XMP) (EC 3.1.3.5), encoded by HMPREF0156_RS05040 or HMPREF0156_RS07795.
- phosphate + xanthosine <=> alpha-D-Ribose 1-phosphate + Xanthine in the cytosol. Purine-Nucleoside Phosphorylase (Xanthosine) (EC 2.4.2.-, 2.4.2.1), encoded by HMPREF0156_RS08185 or HMPREF0156_RS05805.
- Adenosine + phosphate <=> Adenine + alpha-D-Ribose 1-phosphate in the cytosol. Purine-Nucleoside Phosphorylase (Adenosine) (EC 2.4.2.1), encoded by HMPREF0156_RS05805 or HMPREF0156_RS08185.
- ATP + GDP <=> ADP + GTP in the cytosol. Nucleoside-Diphosphate Kinase (ATP:GDP) (EC 2.7.4.6), no gene assigned.
- ATP + UDP <=> ADP + UTP in the cytosol. Nucleoside-Diphosphate Kinase (ATP:UDP) (EC 2.7.4.6), no gene assigned.
- ATP + Ammonium + UTP => ADP + CTP + 2 H+ + phosphate in the cytosol. CTP Synthase (NH3) (EC 6.3.4.2), encoded by HMPREF0156_RS05310.
- CTP + Reduced thioredoxin => dCTP + H2O + Oxidized thioredoxin in the cytosol. ribonucleoside-triphosphate reductase (CTP) (EC 1.17.4.2), encoded by HMPREF0156_RS07775.
- Cytidine + UTP => CMP + H+ + UDP in the cytosol. UTPcytidine 5-phosphotransferase (EC 2.7.1.48), encoded by HMPREF0156_RS08790.
- Reduced thioredoxin + UTP => dUTP + H2O + Oxidized thioredoxin in the cytosol. ribonucleoside-triphosphate reductase (UTP) (EC 1.17.4.2), encoded by HMPREF0156_RS07775.
- dAMP(2-) + H2O => 2-deoxyadenosine + phosphate in the cytosol. 5-Nucleotidase (dAMP) (EC 3.1.3.5, 3.1.3.89), encoded by HMPREF0156_RS07795 or HMPREF0156_RS05040.
- AMP + H2O => Adenosine + phosphate in the cytosol. 5-Nucleotidase (AMP) (EC 3.1.3.5), encoded by HMPREF0156_RS05040 or HMPREF0156_RS07795.
- dGMP + H2O => Deoxyguanosine + phosphate in the cytosol. 5-Nucleotidase (dGMP) (EC 3.1.3.5, 3.1.3.89), encoded by HMPREF0156_RS05040 or HMPREF0156_RS07795.
- GMP + H2O => Guanosine + phosphate in the cytosol. 5-Nucleotidase (GMP) (EC 3.1.3.5), encoded by HMPREF0156_RS07795 or HMPREF0156_RS05040.
- H2O + Guanosine 3,5-bis(diphosphate) => GDP + Diphosphate in the cytosol. guanosine-3,5-bis(diphosphate) 3-diphosphatase (EC 3.1.7.2), encoded by HMPREF0156_RS00545.
- ATP + Reduced thioredoxin => dATP + H2O + Oxidized thioredoxin in the cytosol. ribonucleoside-triphosphate reductase (ATP) (EC 1.17.4.2), encoded by HMPREF0156_RS07775.
- dATP + GMP <=> dADP + GDP in the cytosol. guanylate kinase (GMPdATP) (EC 2.7.4.8), no gene assigned.
- ATP + dAMP(2-) <=> ADP + dADP in the cytosol. ATP:AMP Phosphotransferase Ec:2.7.4.11, encoded by HMPREF0156_RS02060.
- GTP + Reduced thioredoxin => dGTP + H2O + Oxidized thioredoxin in the cytosol. ribonucleoside-triphosphate reductase (GTP) (EC 1.17.4.2), encoded by HMPREF0156_RS07775.
- dGTP + H2O => Deoxyguanosine + triphosphate(5-) in the cytosol. Nucleoside triphosphate tripolyhydrolase (EC 3.1.5.1), encoded by HMPREF0156_RS01220.
- AMP + triphosphate(5-) <=> ADP + Diphosphate in the cytosol. adenylate kinase (Inorganic triphosphate) (EC 2.7.4.3), encoded by HMPREF0156_RS02060.
- dUMP + 5,10-Methylenetetrahydrofolate => 7,8-Dihydrofolate + dTMP in the cytosol. Thymidylate Synthase (EC 2.1.1.45), encoded by HMPREF0156_RS03445.
- ATP + dTMP => ADP + dTDP in the cytosol. DTMP Kinase (EC 2.7.4.12, 2.7.4.13, 2.7.4.9), no gene assigned.
- ATP + dTDP <=> ADP + dTTP in the cytosol. Nucleoside-Diphosphate Kinase (ATP:dTDP) (EC 2.7.4.6), no gene assigned.
- ATP + UMP => ADP + UDP in the cytosol. uridylate kinase (UMP) (EC 2.7.4.22), no gene assigned.

Genes: HMPREF0156_RS02060, HMPREF0156_RS08465, HMPREF0156_RS05310, HMPREF0156_RS08790, HMPREF0156_RS00840, HMPREF0156_RS03370, HMPREF0156_RS05805, HMPREF0156_RS08185, HMPREF0156_RS09485, HMPREF0156_RS05040, HMPREF0156_RS07795, HMPREF0156_RS01220, HMPREF0156_RS00545, HMPREF0156_RS07775, HMPREF0156_RS03445